Pathway: Metabolic pathways - Luteimonas fraxinea (part 1 of 7)
KEGG pathway lfx01100
Organism: Luteimonas fraxinea (Prokaryotes > Bacteria > other Gammaproteobacteria > Luteimonas)
The steps and any description are KEGG's general ones. This genome's genes are matched to them by orthology.
Class: Pathway map

Fatty acid biosynthesis, elongation (module M00083, complete in this genome)
1) Acetyl-[acyl-carrier protein] + Malonyl-[acyl-carrier protein] <=> Acetoacetyl-[acp]. Acetyl-[acyl-carrier protein] + Malonyl-[acyl-carrier protein] <=> Acetoacetyl-[acp] + CO2 + Acyl-carrier protein (R04355, EC 2.3.1.179, 2.3.1.41). Catalysed by 3-oxoacyl-[acyl-carrier-protein] synthase I: LU699_06395; 3-oxoacyl-[acyl-carrier-protein] synthase II: fabF (LU699_15715).
2) Acetoacetyl-[acp] <=> (3R)-3-Hydroxybutanoyl-[acyl-carrier protein]. (3R)-3-Hydroxybutanoyl-[acyl-carrier protein] + NADP+ <=> Acetoacetyl-[acp] + NADPH + H+ (R04533, EC 1.1.1.100). Catalysed by 3-oxoacyl-[acyl-carrier protein] reductase: fabG (LU699_06435), fabG (LU699_15705), LU699_16010, LU699_17160.
3) (3R)-3-Hydroxybutanoyl-[acyl-carrier protein] <=> But-2-enoyl-[acyl-carrier protein]. (3R)-3-Hydroxybutanoyl-[acyl-carrier protein] <=> But-2-enoyl-[acyl-carrier protein] + H2O (R04428, EC 4.2.1.59). Catalysed by 3-hydroxyacyl-[acyl-carrier-protein] dehydratase: fabZ (LU699_02020).
4) But-2-enoyl-[acyl-carrier protein] <=> Butyryl-[acp]. Butyryl-[acp] + NAD+ <=> But-2-enoyl-[acyl-carrier protein] + NADH + H+ (R04429, EC 1.3.1.9). Catalysed by enoyl-[acyl-carrier protein] reductase I: fabI (LU699_06825); enoyl-[acyl-carrier protein] reductase / trans-2-enoyl-CoA reductase (NAD+): LU699_14685. Alternatively: Butyryl-[acp] + NADP+ <=> But-2-enoyl-[acyl-carrier protein] + NADPH + H+ (R04430, EC 1.3.1.10). Catalysed by enoyl-[acyl-carrier protein] reductase I: fabI.
5) Butyryl-[acp] + Malonyl-[acyl-carrier protein] <=> 3-Oxohexanoyl-[acp]. Butyryl-[acp] + Malonyl-[acyl-carrier protein] <=> 3-Oxohexanoyl-[acp] + CO2 + Acyl-carrier protein (R04952, EC 2.3.1.179, 2.3.1.41). Catalysed by 3-oxoacyl-[acyl-carrier-protein] synthase I: LU699_06395; 3-oxoacyl-[acyl-carrier-protein] synthase II: fabF.
6) 3-Oxohexanoyl-[acp] <=> (3R)-3-Hydroxyhexanoyl-[acyl-carrier protein]. (3R)-3-Hydroxyhexanoyl-[acyl-carrier protein] + NADP+ <=> 3-Oxohexanoyl-[acp] + NADPH + H+ (R04953, EC 1.1.1.100). Catalysed by 3-oxoacyl-[acyl-carrier protein] reductase: fabG, LU699_16010, LU699_17160.
7) (3R)-3-Hydroxyhexanoyl-[acyl-carrier protein] <=> trans-Hex-2-enoyl-[acp]. (3R)-3-Hydroxyhexanoyl-[acyl-carrier protein] <=> trans-Hex-2-enoyl-[acp] + H2O (R04954, EC 4.2.1.59). Catalysed by 3-hydroxyacyl-[acyl-carrier-protein] dehydratase: fabZ.
8) trans-Hex-2-enoyl-[acp] <=> Hexanoyl-[acp]. Hexanoyl-[acp] + NAD+ <=> trans-Hex-2-enoyl-[acp] + NADH + H+ (R04955, EC 1.3.1.9). Catalysed by enoyl-[acyl-carrier protein] reductase I: fabI; enoyl-[acyl-carrier protein] reductase / trans-2-enoyl-CoA reductase (NAD+): LU699_14685. Alternatively: Hexanoyl-[acp] + NADP+ <=> trans-Hex-2-enoyl-[acp] + NADPH + H+ (R04956, EC 1.3.1.10). Catalysed by enoyl-[acyl-carrier protein] reductase I: fabI.
9) Hexanoyl-[acp] + Malonyl-[acyl-carrier protein] <=> 3-Oxooctanoyl-[acp]. Hexanoyl-[acp] + Malonyl-[acyl-carrier protein] <=> 3-Oxooctanoyl-[acp] + CO2 + Acyl-carrier protein (R04957, EC 2.3.1.179, 2.3.1.41). Catalysed by 3-oxoacyl-[acyl-carrier-protein] synthase I: LU699_06395; 3-oxoacyl-[acyl-carrier-protein] synthase II: fabF.
10) 3-Oxooctanoyl-[acp] <=> (3R)-3-Hydroxyoctanoyl-[acyl-carrier protein]. (3R)-3-Hydroxyoctanoyl-[acyl-carrier protein] + NADP+ <=> 3-Oxooctanoyl-[acp] + NADPH + H+ (R04536, EC 1.1.1.100). Catalysed by 3-oxoacyl-[acyl-carrier protein] reductase: fabG, LU699_16010, LU699_17160.
11) (3R)-3-Hydroxyoctanoyl-[acyl-carrier protein] <=> trans-Oct-2-enoyl-[acp]. (3R)-3-Hydroxyoctanoyl-[acyl-carrier protein] <=> trans-Oct-2-enoyl-[acp] + H2O (R04537, EC 4.2.1.59). Catalysed by 3-hydroxyacyl-[acyl-carrier-protein] dehydratase: fabZ.
12) trans-Oct-2-enoyl-[acp] <=> Octanoyl-[acp]. Octanoyl-[acp] + NAD+ <=> trans-Oct-2-enoyl-[acp] + NADH + H+ (R04958, EC 1.3.1.9). Catalysed by enoyl-[acyl-carrier protein] reductase I: fabI; enoyl-[acyl-carrier protein] reductase / trans-2-enoyl-CoA reductase (NAD+): LU699_14685. Alternatively: Octanoyl-[acp] + NADP+ <=> trans-Oct-2-enoyl-[acp] + NADPH + H+ (R04959, EC 1.3.1.10). Catalysed by enoyl-[acyl-carrier protein] reductase I: fabI.
13) Octanoyl-[acp] + Malonyl-[acyl-carrier protein] <=> 3-Oxodecanoyl-[acp]. Octanoyl-[acp] + Malonyl-[acyl-carrier protein] <=> 3-Oxodecanoyl-[acp] + CO2 + Acyl-carrier protein (R04960, EC 2.3.1.179, 2.3.1.41). Catalysed by 3-oxoacyl-[acyl-carrier-protein] synthase I: LU699_06395; 3-oxoacyl-[acyl-carrier-protein] synthase II: fabF.
14) 3-Oxodecanoyl-[acp] <=> (3R)-3-Hydroxydecanoyl-[acyl-carrier protein]. (3R)-3-Hydroxydecanoyl-[acyl-carrier protein] + NADP+ <=> 3-Oxodecanoyl-[acp] + NADPH (R04534, EC 1.1.1.100). Catalysed by 3-oxoacyl-[acyl-carrier protein] reductase: fabG, LU699_16010, LU699_17160.
15) (3R)-3-Hydroxydecanoyl-[acyl-carrier protein] <=> trans-Dec-2-enoyl-[acp]. (3R)-3-Hydroxydecanoyl-[acyl-carrier protein] <=> trans-Dec-2-enoyl-[acp] + H2O (R04535, EC 4.2.1.59). Catalysed by 3-hydroxyacyl-[acyl-carrier-protein] dehydratase: fabZ.
16) trans-Dec-2-enoyl-[acp] <=> Decanoyl-[acp]. Decanoyl-[acp] + NAD+ <=> trans-Dec-2-enoyl-[acp] + NADH + H+ (R04961, EC 1.3.1.9). Catalysed by enoyl-[acyl-carrier protein] reductase I: fabI; enoyl-[acyl-carrier protein] reductase / trans-2-enoyl-CoA reductase (NAD+): LU699_14685. Alternatively: Decanoyl-[acp] + NADP+ <=> trans-Dec-2-enoyl-[acp] + NADPH + H+ (R04962, EC 1.3.1.10). Catalysed by enoyl-[acyl-carrier protein] reductase I: fabI.
17) Decanoyl-[acp] + Malonyl-[acyl-carrier protein] <=> 3-Oxododecanoyl-[acp]. Decanoyl-[acp] + Malonyl-[acyl-carrier protein] <=> 3-Oxododecanoyl-[acp] + CO2 + Acyl-carrier protein (R04963, EC 2.3.1.179, 2.3.1.41). Catalysed by 3-oxoacyl-[acyl-carrier-protein] synthase I: LU699_06395; 3-oxoacyl-[acyl-carrier-protein] synthase II: fabF.
18) 3-Oxododecanoyl-[acp] <=> (3R)-3-Hydroxydodecanoyl-[acyl-carrier protein]. (3R)-3-Hydroxydodecanoyl-[acyl-carrier protein] + NADP+ <=> 3-Oxododecanoyl-[acp] + NADPH + H+ (R04964, EC 1.1.1.100). Catalysed by 3-oxoacyl-[acyl-carrier protein] reductase: fabG, LU699_16010, LU699_17160.
19) (3R)-3-Hydroxydodecanoyl-[acyl-carrier protein] <=> trans-Dodec-2-enoyl-[acp]. (3R)-3-Hydroxydodecanoyl-[acyl-carrier protein] <=> trans-Dodec-2-enoyl-[acp] + H2O (R04965, EC 4.2.1.59). Catalysed by 3-hydroxyacyl-[acyl-carrier-protein] dehydratase: fabZ.
20) trans-Dodec-2-enoyl-[acp] <=> Dodecanoyl-[acyl-carrier protein]. Dodecanoyl-[acyl-carrier protein] + NAD+ <=> trans-Dodec-2-enoyl-[acp] + NADH + H+ (R04724, EC 1.3.1.9). Catalysed by enoyl-[acyl-carrier protein] reductase I: fabI; enoyl-[acyl-carrier protein] reductase / trans-2-enoyl-CoA reductase (NAD+): LU699_14685. Alternatively: Dodecanoyl-[acyl-carrier protein] + NADP+ <=> trans-Dodec-2-enoyl-[acp] + NADPH + H+ (R04725, EC 1.3.1.10). Catalysed by enoyl-[acyl-carrier protein] reductase I: fabI.
21) Dodecanoyl-[acyl-carrier protein] + Malonyl-[acyl-carrier protein] <=> 3-Oxotetradecanoyl-[acp]. Dodecanoyl-[acyl-carrier protein] + Malonyl-[acyl-carrier protein] <=> 3-Oxotetradecanoyl-[acp] + CO2 + Acyl-carrier protein (R04726, EC 2.3.1.179, 2.3.1.41). Catalysed by 3-oxoacyl-[acyl-carrier-protein] synthase I: LU699_06395; 3-oxoacyl-[acyl-carrier-protein] synthase II: fabF.
22) 3-Oxotetradecanoyl-[acp] <=> (3R)-3-Hydroxytetradecanoyl-[acyl-carrier protein]. (3R)-3-Hydroxytetradecanoyl-[acyl-carrier protein] + NADP+ <=> 3-Oxotetradecanoyl-[acp] + NADPH + H+ (R04566, EC 1.1.1.100). Catalysed by 3-oxoacyl-[acyl-carrier protein] reductase: fabG, LU699_16010, LU699_17160.
23) (3R)-3-Hydroxytetradecanoyl-[acyl-carrier protein] <=> trans-Tetradec-2-enoyl-[acp]. (3R)-3-Hydroxytetradecanoyl-[acyl-carrier protein] <=> trans-Tetradec-2-enoyl-[acp] + H2O (R04568, EC 4.2.1.59). Catalysed by 3-hydroxyacyl-[acyl-carrier-protein] dehydratase: fabZ.
24) trans-Tetradec-2-enoyl-[acp] <=> Tetradecanoyl-[acp]. Tetradecanoyl-[acp] + NAD+ <=> trans-Tetradec-2-enoyl-[acp] + NADH + H+ (R04966, EC 1.3.1.9). Catalysed by enoyl-[acyl-carrier protein] reductase I: fabI; enoyl-[acyl-carrier protein] reductase / trans-2-enoyl-CoA reductase (NAD+): LU699_14685. Alternatively: Tetradecanoyl-[acp] + NADP+ <=> trans-Tetradec-2-enoyl-[acp] + NADPH + H+ (R04967, EC 1.3.1.10). Catalysed by enoyl-[acyl-carrier protein] reductase I: fabI.
25) Tetradecanoyl-[acp] + Malonyl-[acyl-carrier protein] <=> 3-Oxohexadecanoyl-[acp]. Tetradecanoyl-[acp] + Malonyl-[acyl-carrier protein] <=> 3-Oxohexadecanoyl-[acp] + CO2 + Acyl-carrier protein (R04968, EC 2.3.1.179, 2.3.1.41). Catalysed by 3-oxoacyl-[acyl-carrier-protein] synthase I: LU699_06395; 3-oxoacyl-[acyl-carrier-protein] synthase II: fabF.
26) 3-Oxohexadecanoyl-[acp] <=> (3R)-3-Hydroxypalmitoyl-[acyl-carrier protein]. (3R)-3-Hydroxypalmitoyl-[acyl-carrier protein] + NADP+ <=> 3-Oxohexadecanoyl-[acp] + NADPH + H+ (R04543, EC 1.1.1.100). Catalysed by 3-oxoacyl-[acyl-carrier protein] reductase: fabG, LU699_16010, LU699_17160.
27) (3R)-3-Hydroxypalmitoyl-[acyl-carrier protein] <=> trans-Hexadec-2-enoyl-[acp]. (3R)-3-Hydroxypalmitoyl-[acyl-carrier protein] <=> trans-Hexadec-2-enoyl-[acp] + H2O (R04544, EC 4.2.1.59). Catalysed by 3-hydroxyacyl-[acyl-carrier-protein] dehydratase: fabZ.
28) trans-Hexadec-2-enoyl-[acp] <=> Hexadecanoyl-[acp]. Hexadecanoyl-[acp] + NAD+ <=> trans-Hexadec-2-enoyl-[acp] + NADH + H+ (R04969, EC 1.3.1.9). Catalysed by enoyl-[acyl-carrier protein] reductase I: fabI; enoyl-[acyl-carrier protein] reductase / trans-2-enoyl-CoA reductase (NAD+): LU699_14685. Alternatively: Hexadecanoyl-[acp] + NADP+ <=> trans-Hexadec-2-enoyl-[acp] + NADPH + H+ (R04970, EC 1.3.1.10). Catalysed by enoyl-[acyl-carrier protein] reductase I: fabI.

beta-Oxidation (module M00087, complete in this genome)
1) Palmitoyl-CoA <=> trans-Hexadec-2-enoyl-CoA. Palmitoyl-CoA + FAD <=> trans-Hexadec-2-enoyl-CoA + FADH2 (R01279, EC 1.3.99.-). Catalysed by acyl-CoA dehydrogenase: LU699_13465.
2) trans-Hexadec-2-enoyl-CoA <=> (S)-3-Hydroxyhexadecanoyl-CoA. (S)-3-Hydroxyhexadecanoyl-CoA <=> trans-Hexadec-2-enoyl-CoA + H2O (R04738, EC 4.2.1.17). Catalysed by 3-hydroxyacyl-CoA dehydrogenase / enoyl-CoA hydratase / 3-hydroxybutyryl-CoA epimerase: LU699_00705.
3) (S)-3-Hydroxyhexadecanoyl-CoA <=> 3-Oxopalmitoyl-CoA. (S)-3-Hydroxyhexadecanoyl-CoA + NAD+ <=> 3-Oxopalmitoyl-CoA + NADH + H+ (R04737, EC 1.1.1.35). Catalysed by 3-hydroxyacyl-CoA dehydrogenase / enoyl-CoA hydratase / 3-hydroxybutyryl-CoA epimerase: LU699_00705; 3-hydroxyacyl-CoA dehydrogenase: LU699_17335.
4) 3-Oxopalmitoyl-CoA <=> Tetradecanoyl-CoA + Acetyl-CoA. Tetradecanoyl-CoA + Acetyl-CoA <=> CoA + 3-Oxopalmitoyl-CoA (R03991, EC 2.3.1.16). Catalysed by acetyl-CoA acyltransferase: LU699_17330.
5) Tetradecanoyl-CoA <=> trans-Tetradec-2-enoyl-CoA. Tetradecanoyl-CoA + FAD <=> trans-Tetradec-2-enoyl-CoA + FADH2 (R03990, EC 1.3.99.-). Catalysed by acyl-CoA dehydrogenase: LU699_13465.
6) trans-Tetradec-2-enoyl-CoA <=> (S)-3-Hydroxytetradecanoyl-CoA. (S)-3-Hydroxytetradecanoyl-CoA <=> trans-Tetradec-2-enoyl-CoA + H2O (R04740, EC 4.2.1.17). Catalysed by 3-hydroxyacyl-CoA dehydrogenase / enoyl-CoA hydratase / 3-hydroxybutyryl-CoA epimerase: LU699_00705.
7) (S)-3-Hydroxytetradecanoyl-CoA <=> 3-Oxotetradecanoyl-CoA. (S)-3-Hydroxytetradecanoyl-CoA + NAD+ <=> 3-Oxotetradecanoyl-CoA + NADH (R04739, EC 1.1.1.35). Catalysed by 3-hydroxyacyl-CoA dehydrogenase / enoyl-CoA hydratase / 3-hydroxybutyryl-CoA epimerase: LU699_00705; 3-hydroxyacyl-CoA dehydrogenase: LU699_17335.
8) 3-Oxotetradecanoyl-CoA <=> Lauroyl-CoA + Acetyl-CoA. Lauroyl-CoA + Acetyl-CoA <=> CoA + 3-Oxotetradecanoyl-CoA (R03858, EC 2.3.1.16). Catalysed by acetyl-CoA acyltransferase: LU699_17330.
9) Lauroyl-CoA <=> 2-trans-Dodecenoyl-CoA. Lauroyl-CoA + FAD <=> 2-trans-Dodecenoyl-CoA + FADH2 (R03857, EC 1.3.99.-). Catalysed by acyl-CoA dehydrogenase: LU699_13465.
10) 2-trans-Dodecenoyl-CoA <=> (S)-3-Hydroxydodecanoyl-CoA. (S)-3-Hydroxydodecanoyl-CoA <=> 2-trans-Dodecenoyl-CoA + H2O (R04170, EC 4.2.1.17). Catalysed by 3-hydroxyacyl-CoA dehydrogenase / enoyl-CoA hydratase / 3-hydroxybutyryl-CoA epimerase: LU699_00705.
11) (S)-3-Hydroxydodecanoyl-CoA <=> 3-Oxododecanoyl-CoA. (S)-3-Hydroxydodecanoyl-CoA + NAD+ <=> 3-Oxododecanoyl-CoA + NADH + H+ (R04741, EC 1.1.1.35). Catalysed by 3-hydroxyacyl-CoA dehydrogenase / enoyl-CoA hydratase / 3-hydroxybutyryl-CoA epimerase: LU699_00705; 3-hydroxyacyl-CoA dehydrogenase: LU699_17335.
12) 3-Oxododecanoyl-CoA <=> Decanoyl-CoA + Acetyl-CoA. Decanoyl-CoA + Acetyl-CoA <=> CoA + 3-Oxododecanoyl-CoA (R04742, EC 2.3.1.16). Catalysed by acetyl-CoA acyltransferase: LU699_17330.
13) Decanoyl-CoA <=> trans-Dec-2-enoyl-CoA. Decanoyl-CoA + FAD <=> trans-Dec-2-enoyl-CoA + FADH2 (R04754, EC 1.3.99.-). Catalysed by acyl-CoA dehydrogenase: LU699_13465.
14) trans-Dec-2-enoyl-CoA <=> (S)-Hydroxydecanoyl-CoA. (S)-Hydroxydecanoyl-CoA <=> trans-Dec-2-enoyl-CoA + H2O (R04744, EC 4.2.1.17). Catalysed by 3-hydroxyacyl-CoA dehydrogenase / enoyl-CoA hydratase / 3-hydroxybutyryl-CoA epimerase: LU699_00705.
15) (S)-Hydroxydecanoyl-CoA <=> 3-Oxodecanoyl-CoA. (S)-Hydroxydecanoyl-CoA + NAD+ <=> 3-Oxodecanoyl-CoA + NADH + H+ (R04743, EC 1.1.1.35). Catalysed by 3-hydroxyacyl-CoA dehydrogenase: LU699_17335.
16) 3-Oxodecanoyl-CoA <=> Octanoyl-CoA + Acetyl-CoA. Octanoyl-CoA + Acetyl-CoA <=> CoA + 3-Oxodecanoyl-CoA (R03778, EC 2.3.1.16). Catalysed by acetyl-CoA acyltransferase: LU699_17330.
17) Octanoyl-CoA <=> trans-Oct-2-enoyl-CoA. Octanoyl-CoA + FAD <=> trans-Oct-2-enoyl-CoA + FADH2 (R03777, EC 1.3.99.-). Catalysed by acyl-CoA dehydrogenase: LU699_13465.
18) trans-Oct-2-enoyl-CoA <=> (S)-3-Hydroxyoctanoyl-CoA. (S)-3-Hydroxyoctanoyl-CoA <=> trans-Oct-2-enoyl-CoA + H2O (R04746, EC 4.2.1.17). Catalysed by 3-hydroxyacyl-CoA dehydrogenase / enoyl-CoA hydratase / 3-hydroxybutyryl-CoA epimerase: LU699_00705.
19) (S)-3-Hydroxyoctanoyl-CoA <=> 3-Oxooctanoyl-CoA. (S)-3-Hydroxyoctanoyl-CoA + NAD+ <=> 3-Oxooctanoyl-CoA + NADH + H+ (R04745, EC 1.1.1.35). Catalysed by 3-hydroxyacyl-CoA dehydrogenase / enoyl-CoA hydratase / 3-hydroxybutyryl-CoA epimerase: LU699_00705; 3-hydroxyacyl-CoA dehydrogenase: LU699_17335.
20) 3-Oxooctanoyl-CoA <=> Hexanoyl-CoA + Acetyl-CoA. Hexanoyl-CoA + Acetyl-CoA <=> CoA + 3-Oxooctanoyl-CoA (R04747, EC 2.3.1.16). Catalysed by acetyl-CoA acyltransferase: LU699_17330.
21) Hexanoyl-CoA <=> trans-Hex-2-enoyl-CoA. Hexanoyl-CoA + FAD <=> trans-Hex-2-enoyl-CoA + FADH2 (R04751, EC 1.3.99.-). Catalysed by acyl-CoA dehydrogenase: LU699_13465.
22) trans-Hex-2-enoyl-CoA <=> (S)-Hydroxyhexanoyl-CoA. (S)-Hydroxyhexanoyl-CoA <=> trans-Hex-2-enoyl-CoA + H2O (R04749, EC 4.2.1.17). Catalysed by 3-hydroxyacyl-CoA dehydrogenase / enoyl-CoA hydratase / 3-hydroxybutyryl-CoA epimerase: LU699_00705.
23) (S)-Hydroxyhexanoyl-CoA <=> 3-Oxohexanoyl-CoA. (S)-Hydroxyhexanoyl-CoA + NAD+ <=> 3-Oxohexanoyl-CoA + NADH + H+ (R04748, EC 1.1.1.35). Catalysed by 3-hydroxyacyl-CoA dehydrogenase / enoyl-CoA hydratase / 3-hydroxybutyryl-CoA epimerase: LU699_00705; 3-hydroxyacyl-CoA dehydrogenase: LU699_17335.
24) 3-Oxohexanoyl-CoA <=> Butanoyl-CoA + Acetyl-CoA. Acetyl-CoA + Butanoyl-CoA <=> CoA + 3-Oxohexanoyl-CoA (R01177, EC 2.3.1.16, 2.3.1.9). Catalysed by acetyl-CoA C-acetyltransferase: LU699_07800, LU699_16510; acetyl-CoA acyltransferase: LU699_17330.
25) Butanoyl-CoA <=> Crotonoyl-CoA. Butanoyl-CoA + FAD <=> FADH2 + Crotonoyl-CoA (R01175, EC 1.3.99.-). Catalysed by acyl-CoA dehydrogenase: LU699_13465.
26) Crotonoyl-CoA <=> (S)-3-Hydroxybutanoyl-CoA. (S)-3-Hydroxybutanoyl-CoA <=> Crotonoyl-CoA + H2O (R03026, EC 4.2.1.150, 4.2.1.17). Catalysed by short-chain-enoyl-CoA hydratase: LU699_14835; 3-hydroxyacyl-CoA dehydrogenase / enoyl-CoA hydratase / 3-hydroxybutyryl-CoA epimerase: LU699_00705.
27) (S)-3-Hydroxybutanoyl-CoA <=> Acetoacetyl-CoA. (S)-3-Hydroxybutanoyl-CoA + NAD+ <=> Acetoacetyl-CoA + NADH + H+ (R01975, EC 1.1.1.35). Catalysed by 3-hydroxyacyl-CoA dehydrogenase / enoyl-CoA hydratase / 3-hydroxybutyryl-CoA epimerase: LU699_00705; 3-hydroxyacyl-CoA dehydrogenase: LU699_17335.
28) Acetoacetyl-CoA <=> Acetyl-CoA. 2 Acetyl-CoA <=> CoA + Acetoacetyl-CoA (R00238, EC 2.3.1.16, 2.3.1.9). Catalysed by acetyl-CoA C-acetyltransferase: LU699_07800, LU699_16510; acetyl-CoA acyltransferase: LU699_17330.

Citrate cycle (TCA cycle, Krebs cycle) (module M00009, complete in this genome)
1) Acetyl-CoA + Oxaloacetate <=> Citrate. Citrate + CoA <=> Acetyl-CoA + H2O + Oxaloacetate (R00351, EC 2.3.3.1, 2.3.3.5). Catalysed by citrate synthase: LU699_03580, LU699_04485; 2-methylcitrate synthase: prpC (LU699_03570).
2) Citrate <=> Isocitrate. Citrate <=> cis-Aconitate + H2O (R01325, EC 4.2.1.3). Catalysed by aconitate hydratase 2 / 2-methylisocitrate dehydratase: acnB (LU699_17445); aconitate hydratase A / 2-methylisocitrate dehydratase: acnA (LU699_17400). Then: Isocitrate <=> cis-Aconitate + H2O (R01900, EC 4.2.1.3). Catalysed by aconitate hydratase 2 / 2-methylisocitrate dehydratase: acnB; aconitate hydratase A / 2-methylisocitrate dehydratase: acnA. Alternatively: Citrate <=> Isocitrate (R01324, EC 4.2.1.3). Catalysed by aconitate hydratase 2 / 2-methylisocitrate dehydratase: acnB; aconitate hydratase A / 2-methylisocitrate dehydratase: acnA.
3) Isocitrate <=> 2-Oxoglutarate. Isocitrate + NADP+ <=> Oxalosuccinate + NADPH + H+ (R01899, EC 1.1.1.42). Catalysed by isocitrate dehydrogenase: LU699_09085. Then: Oxalosuccinate <=> 2-Oxoglutarate + CO2 (R00268, EC 1.1.1.42). Catalysed by isocitrate dehydrogenase: LU699_09085. Alternatively: Isocitrate + NADP+ <=> 2-Oxoglutarate + CO2 + NADPH + H+ (R00267, EC 1.1.1.42). Catalysed by isocitrate dehydrogenase: LU699_09085. Alternatively: Isocitrate + NAD+ <=> 2-Oxoglutarate + CO2 + NADH + H+ (R00709, EC 1.1.1.41). Catalysed by isocitrate dehydrogenase (NAD+): LU699_01435.
4) 2-Oxoglutarate + Enzyme N6-(lipoyl)lysine => [Dihydrolipoyllysine-residue succinyltransferase] S-succinyldihydrolipoyllysine. 2-Oxoglutarate + Thiamin diphosphate <=> 3-Carboxy-1-hydroxypropyl-ThPP + CO2 (R00621, EC 1.2.4.2). Catalysed by 2-oxoglutarate dehydrogenase E1 component: LU699_00970. Then: 3-Carboxy-1-hydroxypropyl-ThPP + Enzyme N6-(lipoyl)lysine <=> [Dihydrolipoyllysine-residue succinyltransferase] S-succinyldihydrolipoyllysine + Thiamin diphosphate (R03316, EC 1.2.4.2). Catalysed by 2-oxoglutarate dehydrogenase E1 component: LU699_00970. Alternatively: 2-Oxoglutarate + Enzyme N6-(lipoyl)lysine <=> [Dihydrolipoyllysine-residue succinyltransferase] S-succinyldihydrolipoyllysine + CO2 (R01700, EC 1.2.4.2). Catalysed by 2-oxoglutarate dehydrogenase E1 component: LU699_00970.
5) [Dihydrolipoyllysine-residue succinyltransferase] S-succinyldihydrolipoyllysine => Succinyl-CoA + Enzyme N6-(dihydrolipoyl)lysine. Succinyl-CoA + Enzyme N6-(dihydrolipoyl)lysine <=> CoA + [Dihydrolipoyllysine-residue succinyltransferase] S-succinyldihydrolipoyllysine (R02570, EC 2.3.1.61). Catalysed by 2-oxoglutarate dehydrogenase E2 component (dihydrolipoamide succinyltransferase): sucB (LU699_00975).
6) Enzyme N6-(dihydrolipoyl)lysine <=> Enzyme N6-(lipoyl)lysine. Enzyme N6-(dihydrolipoyl)lysine + NAD+ <=> Enzyme N6-(lipoyl)lysine + NADH + H+ (R07618, EC 1.8.1.4). Catalysed by dihydrolipoyl dehydrogenase: lpdA (LU699_00980), lpdA (LU699_11215), lpdA (LU699_17770).
7) Succinyl-CoA <=> Succinate. ATP + Succinate + CoA <=> ADP + Orthophosphate + Succinyl-CoA (R00405, EC 6.2.1.5). Catalysed by succinyl-CoA synthetase alpha subunit: sucD (LU699_04640); succinyl-CoA synthetase beta subunit: sucC (LU699_04645).
8) Succinate <=> Fumarate. Quinone + Succinate <=> Hydroquinone + Fumarate (R02164, EC 1.3.5.1). Catalysed by succinate dehydrogenase flavoprotein subunit: sdhA (LU699_16295); succinate dehydrogenase iron-sulfur subunit: LU699_16300; succinate dehydrogenase cytochrome b subunit: sdhC (LU699_16285); succinate dehydrogenase membrane anchor subunit: sdhD (LU699_16290).
9) Fumarate <=> (S)-Malate. (S)-Malate <=> Fumarate + H2O (R01082, EC 4.2.1.2). Catalysed by fumarate hydratase, class I: LU699_16180; fumarate hydratase, class II: LU699_00940.
10) (S)-Malate <=> Oxaloacetate. (S)-Malate + NAD+ <=> Oxaloacetate + NADH + H+ (R00342, EC 1.1.1.37). Catalysed by malate dehydrogenase: LU699_03590.

Tetrahydrofolate biosynthesis, GTP => THF (module M00126, complete in this genome)
1) GTP <=> Formamidopyrimidine nucleoside triphosphate. GTP + H2O <=> Formamidopyrimidine nucleoside triphosphate (R00428, EC 3.5.4.16). Catalysed by GTP cyclohydrolase IA: folE (LU699_08235); GTP cyclohydrolase IB: folE2 (LU699_17280).
2) Formamidopyrimidine nucleoside triphosphate <=> 2,5-Diaminopyrimidine nucleoside triphosphate. Formamidopyrimidine nucleoside triphosphate + H2O <=> 2,5-Diaminopyrimidine nucleoside triphosphate + Formate (R05046, EC 3.5.4.16). Catalysed by GTP cyclohydrolase IA: folE; GTP cyclohydrolase IB: folE2.
3) 2,5-Diaminopyrimidine nucleoside triphosphate <=> 2,5-Diamino-6-(5'-triphosphoryl-3',4'-trihydroxy-2'-oxopentyl)-amino-4-oxopyrimidine (R05048, EC 3.5.4.16). Catalysed by GTP cyclohydrolase IA: folE; GTP cyclohydrolase IB: folE2.
4) 2,5-Diamino-6-(5'-triphosphoryl-3',4'-trihydroxy-2'-oxopentyl)-amino-4-oxopyrimidine <=> 7,8-Dihydroneopterin 3'-triphosphate. 7,8-Dihydroneopterin 3'-triphosphate + H2O <=> 2,5-Diamino-6-(5'-triphosphoryl-3',4'-trihydroxy-2'-oxopentyl)-amino-4-oxopyrimidine (R04639, EC 3.5.4.16). Catalysed by GTP cyclohydrolase IA: folE; GTP cyclohydrolase IB: folE2.
5) 7,8-Dihydroneopterin 3'-triphosphate <=> Dihydroneopterin phosphate. Reaction R04638. No gene is listed for this step.
6) Dihydroneopterin phosphate <=> 7,8-Dihydroneopterin. Reaction R04621. No gene is listed for this step.
- Alternative to steps 5-6: 7,8-Dihydroneopterin 3'-triphosphate <=> 7,8-Dihydroneopterin. 7,8-Dihydroneopterin 3'-triphosphate + 3 H2O <=> 7,8-Dihydroneopterin + 3 Orthophosphate (R04620, EC 3.1.3.1). Catalysed by alkaline phosphatase: LU699_02280.
7) 7,8-Dihydroneopterin <=> 6-(Hydroxymethyl)-7,8-dihydropterin. 7,8-Dihydroneopterin <=> Glycolaldehyde + 6-(Hydroxymethyl)-7,8-dihydropterin (R03504, EC 4.1.2.25). Catalysed by 7,8-dihydroneopterin aldolase/epimerase/oxygenase: folB (LU699_07320).
8) 6-(Hydroxymethyl)-7,8-dihydropterin <=> 6-Hydroxymethyl-7,8-dihydropterin diphosphate. ATP + 6-(Hydroxymethyl)-7,8-dihydropterin <=> AMP + 6-Hydroxymethyl-7,8-dihydropterin diphosphate (R03503, EC 2.7.6.3). Catalysed by 2-amino-4-hydroxy-6-hydroxymethyldihydropteridine diphosphokinase: folK (LU699_07310), folK (LU699_14305).
9) From the product of step 7: 6-(Hydroxymethyl)-7,8-dihydropterin <=> Dihydropteroate. 6-(Hydroxymethyl)-7,8-dihydropterin + 4-Aminobenzoate <=> Dihydropteroate + H2O (R03066, EC 2.5.1.15). Catalysed by dihydropteroate synthase: folP (LU699_01310).
10) From the product of step 8: 6-Hydroxymethyl-7,8-dihydropterin diphosphate <=> Dihydropteroate. 6-Hydroxymethyl-7,8-dihydropterin diphosphate + 4-Aminobenzoate <=> Diphosphate + Dihydropteroate (R03067, EC 2.5.1.15). Catalysed by dihydropteroate synthase: folP.
11) Dihydropteroate <=> Dihydrofolate. ATP + Dihydropteroate + L-Glutamate <=> ADP + Orthophosphate + Dihydrofolate (R02237, EC 6.3.2.12, 6.3.2.17). Catalysed by dihydrofolate synthase / folylpolyglutamate synthase: folC (LU699_03455).
12) Dihydrofolate <=> Tetrahydrofolate. Tetrahydrofolate + NAD+ <=> Dihydrofolate + NADH + H+ (R00936, EC 1.5.1.3). Catalysed by dihydrofolate reductase: LU699_04190. Alternatively: Tetrahydrofolate + NADP+ <=> Dihydrofolate + NADPH + H+ (R00939, EC 1.5.1.3). Catalysed by dihydrofolate reductase: LU699_04190.

De novo purine biosynthesis, PRPP + glutamine => IMP (module M00048, complete in this genome)
1) 5-Phospho-alpha-D-ribose 1-diphosphate + L-Glutamine <=> 5-Phosphoribosylamine. 5-Phosphoribosylamine + Diphosphate + L-Glutamate <=> L-Glutamine + 5-Phospho-alpha-D-ribose 1-diphosphate + H2O (R01072, EC 2.4.2.14). Catalysed by amidophosphoribosyltransferase: purF (LU699_03445).
2) 5-Phosphoribosylamine <=> 5'-Phosphoribosylglycinamide. ATP + 5-Phosphoribosylamine + Glycine <=> ADP + Orthophosphate + 5'-Phosphoribosylglycinamide (R04144, EC 6.3.4.13). Catalysed by phosphoribosylamine---glycine ligase: purD (LU699_11515).
3) 5'-Phosphoribosylglycinamide <=> 5'-Phosphoribosyl-N-formylglycinamide. 10-Formyltetrahydrofolate + 5'-Phosphoribosylglycinamide <=> Tetrahydrofolate + 5'-Phosphoribosyl-N-formylglycinamide (R04325, EC 2.1.2.2). Catalysed by phosphoribosylglycinamide formyltransferase 1: purN (LU699_13850). Alternatively: Formate + ATP + 5'-Phosphoribosylglycinamide <=> ADP + Orthophosphate + 5'-Phosphoribosyl-N-formylglycinamide (R06974, EC 6.3.1.21). Catalysed by phosphoribosylglycinamide formyltransferase 2: purT (LU699_07225).
4) 5'-Phosphoribosyl-N-formylglycinamide <=> 2-(Formamido)-N1-(5'-phosphoribosyl)acetamidine. ATP + 5'-Phosphoribosyl-N-formylglycinamide + L-Glutamine + H2O <=> ADP + Orthophosphate + 2-(Formamido)-N1-(5'-phosphoribosyl)acetamidine + L-Glutamate (R04463, EC 6.3.5.3). Catalysed by phosphoribosylformylglycinamidine synthase: purL (LU699_04980).
5) 2-(Formamido)-N1-(5'-phosphoribosyl)acetamidine <=> Aminoimidazole ribotide. ATP + 2-(Formamido)-N1-(5'-phosphoribosyl)acetamidine <=> ADP + Orthophosphate + Aminoimidazole ribotide (R04208, EC 6.3.3.1). Catalysed by phosphoribosylformylglycinamidine cyclo-ligase: purM (LU699_13860).
6) Aminoimidazole ribotide <=> 5-Carboxyamino-1-(5-phospho-D-ribosyl)imidazole. ATP + Aminoimidazole ribotide + HCO3- <=> ADP + Orthophosphate + 5-Carboxyamino-1-(5-phospho-D-ribosyl)imidazole (R07404, EC 6.3.4.18). Catalysed by 5-(carboxyamino)imidazole ribonucleotide synthase: LU699_02525.
7) 5-Carboxyamino-1-(5-phospho-D-ribosyl)imidazole <=> 1-(5-Phospho-D-ribosyl)-5-amino-4-imidazolecarboxylate (R07405, EC 5.4.99.18). Catalysed by 5-(carboxyamino)imidazole ribonucleotide mutase: purE (LU699_02530).
8) 1-(5-Phospho-D-ribosyl)-5-amino-4-imidazolecarboxylate <=> 1-(5'-Phosphoribosyl)-5-amino-4-(N-succinocarboxamide)-imidazole. ATP + 1-(5-Phospho-D-ribosyl)-5-amino-4-imidazolecarboxylate + L-Aspartate <=> ADP + Orthophosphate + 1-(5'-Phosphoribosyl)-5-amino-4-(N-succinocarboxamide)-imidazole (R04591, EC 6.3.2.6). Catalysed by phosphoribosylaminoimidazole-succinocarboxamide synthase: LU699_11755.
9) 1-(5'-Phosphoribosyl)-5-amino-4-(N-succinocarboxamide)-imidazole <=> 1-(5'-Phosphoribosyl)-5-amino-4-imidazolecarboxamide. 1-(5'-Phosphoribosyl)-5-amino-4-(N-succinocarboxamide)-imidazole <=> Fumarate + 1-(5'-Phosphoribosyl)-5-amino-4-imidazolecarboxamide (R04559, EC 4.3.2.2). Catalysed by adenylosuccinate lyase: purB (LU699_00945).
10) 1-(5'-Phosphoribosyl)-5-amino-4-imidazolecarboxamide <=> 1-(5'-Phosphoribosyl)-5-formamido-4-imidazolecarboxamide. 10-Formyltetrahydrofolate + 1-(5'-Phosphoribosyl)-5-amino-4-imidazolecarboxamide <=> Tetrahydrofolate + 1-(5'-Phosphoribosyl)-5-formamido-4-imidazolecarboxamide (R04560, EC 2.1.2.3). Catalysed by phosphoribosylaminoimidazolecarboxamide formyltransferase / IMP cyclohydrolase: purH (LU699_11530).
11) 1-(5'-Phosphoribosyl)-5-formamido-4-imidazolecarboxamide <=> IMP. IMP + H2O <=> 1-(5'-Phosphoribosyl)-5-formamido-4-imidazolecarboxamide (R01127, EC 3.5.4.10). Catalysed by phosphoribosylaminoimidazolecarboxamide formyltransferase / IMP cyclohydrolase: purH.

Valine/isoleucine biosynthesis, pyruvate => valine / 2-oxobutanoate => isoleucine (module M00019, complete in this genome)
1) Pyruvate <=> (S)-2-Acetolactate. (S)-2-Acetolactate + CO2 <=> 2 Pyruvate (R00226, EC 2.2.1.6). Catalysed by acetolactate synthase I/II/III large subunit: ilvG (LU699_10615), LU699_15910; acetolactate synthase II small subunit: LU699_10610.
2) (S)-2-Acetolactate <=> 3-Hydroxy-3-methyl-2-oxobutanoic acid (R05071, EC 1.1.1.86). Catalysed by ketol-acid reductoisomerase: ilvC (LU699_10620).
3) 3-Hydroxy-3-methyl-2-oxobutanoic acid => (R)-2,3-Dihydroxy-3-methylbutanoate. (R)-2,3-Dihydroxy-3-methylbutanoate + NADP+ <=> 3-Hydroxy-3-methyl-2-oxobutanoic acid + NADPH + H+ (R04440, EC 1.1.1.86). Catalysed by ketol-acid reductoisomerase: ilvC.
- Alternative to steps 2-3: (S)-2-Acetolactate => (R)-2,3-Dihydroxy-3-methylbutanoate. (R)-2,3-Dihydroxy-3-methylbutanoate + NADP+ <=> (S)-2-Acetolactate + NADPH + H+ (R04439, EC 1.1.1.86). Catalysed by ketol-acid reductoisomerase: ilvC.
4) (R)-2,3-Dihydroxy-3-methylbutanoate <=> 3-Methyl-2-oxobutanoic acid. (R)-2,3-Dihydroxy-3-methylbutanoate <=> 3-Methyl-2-oxobutanoic acid + H2O (R04441, EC 4.2.1.9). Catalysed by dihydroxy-acid dehydratase: ilvD (LU699_10575).
5) 3-Methyl-2-oxobutanoic acid <=> L-Valine. L-Valine + 2-Oxoglutarate <=> 3-Methyl-2-oxobutanoic acid + L-Glutamate (R01214, EC 2.6.1.42). Catalysed by branched-chain amino acid aminotransferase: LU699_10605, LU699_17775.
6) New starting compound: 2-Oxobutanoate <=> (S)-2-Aceto-2-hydroxybutanoate. Pyruvate + 2-Oxobutanoate <=> (S)-2-Aceto-2-hydroxybutanoate + CO2 (R08648, EC 2.2.1.6). Catalysed by acetolactate synthase I/II/III large subunit: ilvG, LU699_15910; acetolactate synthase II small subunit: LU699_10610.
7) (S)-2-Aceto-2-hydroxybutanoate <=> (R)-3-Hydroxy-3-methyl-2-oxopentanoate (R05069, EC 1.1.1.86). Catalysed by ketol-acid reductoisomerase: ilvC.
8) (R)-3-Hydroxy-3-methyl-2-oxopentanoate => (R)-2,3-Dihydroxy-3-methylpentanoate. (R)-2,3-Dihydroxy-3-methylpentanoate + NADP+ <=> (R)-3-Hydroxy-3-methyl-2-oxopentanoate + NADPH + H+ (R05068, EC 1.1.1.86). Catalysed by ketol-acid reductoisomerase: ilvC.
9) (R)-2,3-Dihydroxy-3-methylpentanoate <=> (S)-3-Methyl-2-oxopentanoic acid. (R)-2,3-Dihydroxy-3-methylpentanoate <=> (S)-3-Methyl-2-oxopentanoic acid + H2O (R05070, EC 4.2.1.9). Catalysed by dihydroxy-acid dehydratase: ilvD.
10) (S)-3-Methyl-2-oxopentanoic acid <=> L-Isoleucine. L-Isoleucine + 2-Oxoglutarate <=> (S)-3-Methyl-2-oxopentanoic acid + L-Glutamate (R02199, EC 2.6.1.42). Catalysed by branched-chain amino acid aminotransferase: LU699_10605, LU699_17775.
